Cardiolipin Biosynthesis CL(16:0/18:1(11Z)/18:1(11Z)/22:1(13Z)) (SMP0098522, PW099545)

Organism: Drosophila melanogaster
Category: Metabolic

Reactions and transport:
1. NADH + Dihydroxyacetone phosphate + Hydrogen Ion => NAD + Glycerol 3-phosphate; enzyme: Glycerol-3-phosphate dehydrogenase [NAD(+)], cytoplasmic (Gpdh)
2. Palmityl-CoA + Glycerol 3-phosphate => Coenzyme A + LPA(16:0/0:0); enzyme: BcDNA.GH07066 (mino)
3. LPA(16:0/0:0) + cis-Vaccenoyl-CoA => Coenzyme A + PA(16:0/18:1(11Z)); enzyme: 1-acyl-sn-glycerol-3-phosphate acyltransferase (Agpat1)
4. Transport: PA(16:0/18:1(11Z)) [Mitochondrial Outer Membrane] => PA(16:0/18:1(11Z)) [Mitochondrial Inner Membrane]
5. Cytidine triphosphate + PA(16:0/18:1(11Z)) => CDP-DG(16:0/18:1(11Z)) + Pyrophosphate; enzyme: Phosphatidate cytidylyltransferase (CdsA-RA); EC 2.7.7.41
6. CDP-DG(16:0/18:1(11Z)) + Glycerol 3-phosphate => Cytidine monophosphate + PGP(16:0/18:1(11Z)); enzyme: CDP-diacylglycerol--glycerol-3-phosphate 3-phosphatidyltransferase (PL D); EC 2.7.8.5
7. Water + PGP(16:0/18:1(11Z)) => PG(16:0/18:1(11Z)) + Phosphate; enzyme: Phosphatidylglycerophosphatase and protein-tyrosine phosphatase 1 (PTPMT1)
8. CDP-DG(18:1(11Z)/22:1(13Z)) + PG(16:0/18:1(11Z)) => CL(16:0/18:1(11Z)/18:1(11Z)/22:1(13Z)) + Cytidine monophosphate; enzyme: Probable cardiolipin synthase (CMP-forming) (CLS)

Linked pathways:
Glycolysis via Dihydroxyacetone phosphate

Proteins:
Phosphatidate cytidylyltransferase (CdsA-RA, B6IDT4); BcDNA.GH07066 (mino, Q9Y137); 1-acyl-sn-glycerol-3-phosphate acyltransferase (Agpat1, Q9VYJ4); Glycerol-3-phosphate dehydrogenase [NAD(+)], cytoplasmic (Gpdh, Q9VML0); CDP-diacylglycerol--glycerol-3-phosphate 3-phosphatidyltransferase (PL D, Q9VE36); Phosphatidylglycerophosphatase and protein-tyrosine phosphatase 1 (PTPMT1, Q9VCI6); Probable cardiolipin synthase (CMP-forming) (CLS, Q9VBN4)

Metabolites:
CDP-DG(16:0/18:1(11Z)); CDP-DG(18:1(11Z)/22:1(13Z)); CL(16:0/18:1(11Z)/18:1(11Z)/22:1(13Z)); Coenzyme A; Cytidine monophosphate; Cytidine triphosphate; Dihydroxyacetone phosphate; Glycerol 3-phosphate; Hydrogen Ion; LPA(16:0/0:0); NAD; NADH; PA(16:0/18:1(11Z)); PG(16:0/18:1(11Z)); PGP(16:0/18:1(11Z)); Palmityl-CoA; Phosphate; Pyrophosphate; Water; cis-Vaccenoyl-CoA

Description:
Cardiolipin (CL) is an important component of the inner mitochondrial membrane where it constitutes about 20% of the total lipid composition. It is essential for the optimal function of numerous enzymes that are involved in mitochondrial energy metabolism (Wikipedia). Cardiolipin biosynthesis occurs mainly in the mitochondria, but there also exists an alternative synthesis route for CDP-diacylglycerol that takes place in the endoplasmic reticulum. This second route may supplement this pathway. All membrane-localized enzymes are coloured dark green in the image. First, dihydroxyacetone phosphate (or glycerone phosphate) from glycolysis is used by the cytosolic enzyme glycerol-3-phosphate dehydrogenase [NAD(+)] to synthesize sn-glycerol 3-phosphate. Second, the mitochondrial outer membrane enzyme glycerol-3-phosphate acyltransferase esterifies an acyl-group to the sn-1 position of sn-glycerol 3-phosphate to form 1-acyl-sn-glycerol 3-phosphate (lysophosphatidic acid or LPA). Third, the enzyme 1-acyl-sn-glycerol-3-phosphate acyltransferase converts LPA into phosphatidic acid (PA or 1,2-diacyl-sn-glycerol 3-phosphate) by esterifying an acyl-group to the sn-2 position of the glycerol backbone. PA is then transferred to the inner mitochondrial membrane to continue cardiolipin synthesis. Fourth, magnesium-dependent phosphatidate cytidylyltransferase catalyzes the conversion of PA into CDP-diacylglycerol. Fifth, CDP-diacylglycerol--glycerol-3-phosphate 3-phosphatidyltransferase synthesizes phosphatidylglycerophosphate (PGP). Sixth, phosphatidylglycerophosphatase and protein-tyrosine phosphatase dephosphorylates PGP to form phosphatidylglycerol (PG). Last, cardiolipin synthase catalyzes the synthesis of cardiolipin by transferring a phosphatidyl group from a second CDP-diacylglycerol to PG. It requires a divalent metal cation cofactor.